One subsystem of AGORA2 Bacillus cereus B4264, a genome-scale metabolic model of Bacillus cereus B4264, version 2.01: 4 reactions and 8 genes.

1. Diphosphomevalonate Decarboxylase, Cytosol
   (R)-5-Diphosphomevalonate + ATP => ADP + Carbon dioxide + Isopentenyl diphosphate + hydrogenphosphate  (cytosol)
   Genes: WP_000252605.1

2. Isopentenyl-Diphosphate D-Isomerase, EC 5.3.3.2
   Isopentenyl diphosphate <=> Dimethylallyl diphosphate  (cytosol)
   Genes: BCB4264_RS07700

3. (2E,6E)-farnesyl-diphosphate diphosphate-lyase(alpha-farnesene-forming)
   Farnesyl diphosphate <=> alpha-Farnesene + Diphosphate  (cytosol)
   Genes: WP_001269384.1 or BCB4264_RS14570 or BCB4264_RS07785 or WP_001269351.1

4. Mevalonate Kinase (ATP) Cytosol
   ATP + (R)-mevalonate => (R)-5-phosphonatomevalonate(3-) + ADP + proton  (cytosol)
   Genes: BCB4264_RS04040 or WP_001246638.1

Subsystem: Squalene and cholesterol synthesis